Integrated stress response (ISR) signaling pathway - Streptomyces sp. VB1
KEGG pathway stvb04156
Organism: Streptomyces sp. VB1 (Prokaryotes > Bacteria > Actinomycetota > Streptomyces)
Projected from a reference pathway through KEGG orthologs, so not all of it need apply to this organism.
Only part of this genome's gene assignments is listed here.
Class: Cellular Processes > Cell growth and death

Genes
- dnaK (OH133_18105): molecular chaperone DnaK [K04043]
- groL (OH133_14580): chaperonin GroEL [K04077; EC 5.6.1.7]
- groL (OH133_17125): chaperonin GroEL [K04077; EC 5.6.1.7]
- htpG (OH133_02165): molecular chaperone HtpG [K04079]
